Sulfur relay system - Methanococcus maripaludis KA1
KEGG pathway mmak04122
Organism: Methanococcus maripaludis KA1 (Prokaryotes > Archaea > Methanobacteriota > Methanococcus)
Genes are placed on KEGG's reference pathway by orthology. The organism may not use every step.
Class: Genetic Information Processing > Folding, sorting and degradation

Ubiquitin and ubiquitin-like proteins (Ubls) are signalling messengers that control many cellular functions, such as cell proliferation, apoptosis, and DNA repair. It is suggested that Ub-protein modification evolved from prokaryotic sulfurtransfer systems. Molybdenum cofactor (Moco) and thiamin are sulfur-containing cofactors whose biosynthesis includes a key sulfur transfer step that uses unique sulfur carrier proteins, MoaD and ThiS. Ubiquitin, MoaD, and ThiS are all structurally related proteins whose C-termini are activated through adenylation by homologous E1-like enzymes. s2T biosynthesis may share similar chemistry with Moco and thiamin synthesis. In Saccharomyces cerevisiae, Urm1 and Uba4 function as part of a ubl protein conjugation system, though they have sequence homology to bacterial sulfur-transfer enzymes and the ability to function in sulfur transfer.

Interactions and regulation (reference wiring, genes placed by orthology):
MMKA1_15810 [moaD] binds moeB.
MMKA1_15810 [moaD] activates moaE.

Genes:
MMKA1_03150: hypothetical protein [K04085; EC 2.8.1.-]
moaE (MMKA1_14100): molybdenum cofactor biosynthesis protein E [K03635; EC 2.8.1.12]
moaE (MMKA1_14270): molybdopterin-converting factor subunit 2 [K03635; EC 2.8.1.12]
moaE (MMKA1_14440): molybdopterin-converting factor subunit 2 [K03635; EC 2.8.1.12]
moaE (MMKA1_14610): molybdopterin-converting factor subunit 2 [K03635; EC 2.8.1.12]
moaA (MMKA1_06190): putative molybdenum cofactor biosynthesis protein A [K03639; EC 4.1.99.22]
MMKA1_15810: hypothetical protein [K03636]
moeB (MMKA1_14090): molybdenum cofactor biosynthesis protein B [K21029; EC 2.7.7.80]
moeB (MMKA1_14260): molybdenum cofactor biosynthesis protein B [K21029; EC 2.7.7.80]
moeB (MMKA1_14430): molybdenum cofactor biosynthesis protein B [K21029; EC 2.7.7.80]
moeB (MMKA1_14600): molybdenum cofactor biosynthesis protein B [K21029; EC 2.7.7.80]
moaC (MMKA1_12450): molybdopterin cofactor biosynthesis protein C [K03637; EC 4.6.1.17]
moaB (MMKA1_17080): molybdenum cofactor biosynthesis protein [K03638; EC 2.7.7.75]
thiI (MMKA1_15780): putative thiamine biosynthesis protein [K03151; EC 2.8.1.4]
MMKA1_07060: hypothetical protein [K03154]
